# Cardiolipin Biosynthesis CL(8:0/a-15:0/i-20:0/i-21:0) (SMP0590391)

Organism: Rattus norvegicus
Category: Metabolite Pathway / Metabolic
Propagated by homology from SMP0359404

## Description
Cardiolipin (CL) is an important component of the inner mitochondrial membrane where it constitutes about 20% of the total lipid composition. It is essential for the optimal function of numerous enzymes that are involved in mitochondrial energy metabolism (Wikipedia). Cardiolipin biosynthesis occurs mainly in the mitochondria, but there also exists an alternative synthesis route for CDP-diacylglycerol that takes place in the endoplasmic reticulum. This second route may supplement this pathway. All membrane-localized enzymes are coloured dark green in the image. First, dihydroxyacetone phosphate (or glycerone phosphate) from glycolysis is used by the cytosolic enzyme glycerol-3-phosphate dehydrogenase [NAD(+)] to synthesize sn-glycerol 3-phosphate. Second, the mitochondrial outer membrane enzyme glycerol-3-phosphate acyltransferase esterifies an acyl-group to the sn-1 position of sn-glycerol 3-phosphate to form 1-acyl-sn-glycerol 3-phosphate (lysophosphatidic acid or LPA). Third, the enzyme 1-acyl-sn-glycerol-3-phosphate acyltransferase converts LPA into phosphatidic acid (PA or 1,2-diacyl-sn-glycerol 3-phosphate) by esterifying an acyl-group to the sn-2 position of the glycerol backbone. PA is then transferred to the inner mitochondrial membrane to continue cardiolipin synthesis. Fourth, magnesium-dependent phosphatidate cytidylyltransferase catalyzes the conversion of PA into CDP-diacylglycerol. Fifth, CDP-diacylglycerol--glycerol-3-phosphate 3-phosphatidyltransferase synthesizes phosphatidylglycerophosphate (PGP). Sixth, phosphatidylglycerophosphatase and protein-tyrosine phosphatase dephosphorylates PGP to form phosphatidylglycerol (PG). Last, cardiolipin synthase catalyzes the synthesis of cardiolipin by transferring a phosphatidyl group from a second CDP-diacylglycerol to PG. It requires a divalent metal cation cofactor.

## References
PMID 15057822, PMID 22673903, PMID 15489334, PMID 15632090